One subsystem of Path2Models BMID000000141040, a genome-scale metabolic model of Salinibacter ruber (strain DSM 13855 / M31): 10 reactions and 12 genes.
The model assigns no subsystems; reactions are grouped by the KEGG pathway of their KEGG reaction, so a group may be only a fragment of its pathway. Arrows are two-way because the pipeline did not curate directions.

- H2O + Thiamine <=> H(+) + 4-amino-5-hydroxymethyl-2-methylpyrimidine + 5-(2-hydroxyethyl)-4-methylthiazole in the intracellular. Thiamin hydrolase (EC 3.5.99.2), encoded by SRU_0332.
- H(+) + ADP + 4-amino-2-methyl-5-phosphonatomethylpyrimidine(2-) <=> ATP + 4-amino-5-hydroxymethyl-2-methylpyrimidine in the intracellular. ATP:4-amino-5-hydroxymethyl-2-methylpyrimidine 5-phosphotransferase (EC 2.7.1.49), encoded by SRU_1237.
- H(+) + ADP + 4-methyl-5-(2-phosphonatooxyethyl)thiazole(2-) <=> ATP + 5-(2-hydroxyethyl)-4-methylthiazole in the intracellular. ATP:4-methyl-5-(2-hydroxyethyl)-thiazole 2-phosphotransferase (EC 2.7.1.50), no gene assigned.
- 2-iminoacetate <=> glycine in the intracellular. glycine oxidase (EC 1.4.3.19), encoded by SRU_1233.
- L-cysteine zwitterion + [Enzyme]-cysteine <=> L-alanine zwitterion + [Enzyme]-S-sulfanylcysteine in the intracellular. L-cysteine:[ThiI] sulfurtransferase (EC 2.8.1.7), encoded by SRU_1384 or SRU_1858.
- 2-Methyl-4-amino-5-hydroxymethylpyrimidine diphosphate + ADP <=> ATP + 4-amino-2-methyl-5-phosphonatomethylpyrimidine(2-) in the intracellular. ATP:4-amino-2-methyl-5-phosphomethylpyrimidine phosphotransferase (EC 2.7.4.7), encoded by SRU_1237 or MetaCyc_GCIK_3159_MONOMER.
- H(+) + 2-Methyl-4-amino-5-hydroxymethylpyrimidine diphosphate + 4-methyl-5-(2-phosphonatooxyethyl)thiazole(2-) <=> diphosphate(3-) + thiamine(1+) monophosphate(2-) in the intracellular. 2-methyl-4-amino-5-hydroxymethylpyrimidine-diphosphate:4-methyl-5-(2-phosphoethyl)-thiazole 2-methyl-4-aminopyridine-5-methenyltransferase (EC 2.5.1.3), encoded by SRU_1236 or SRU_1552 or MetaCyc_GCIK_3160_MONOMER or MetaCyc_GCIK_3161_MONOMER.
- ATP + thiamine(1+) monophosphate(2-) <=> ADP + Thiamine diphosphate in the intracellular. ATP:thiamin-phosphate phosphotransferase (EC 2.7.4.16), encoded by SRU_2426 or MetaCyc_GCIK_3164_MONOMER.
- H2O + Thiamine diphosphate <=> H(+) + thiamine(1+) monophosphate(2-) + phosphate in the intracellular. Thiamin diphosphate phosphohydrolase (EC 3.6.1.15), encoded by SRU_2426.
- H(+) + pyruvate + D-glyceraldehyde 3-phosphate <=> CO(2) + 1-deoxy-D-xylulose 5-phosphate(2-) in the intracellular. 1-Deoxy-D-xylulose-5-phosphate pyruvate-lyase (carboxylating) (EC 2.2.1.7), no gene assigned.

Genes: SRU_2426, MetaCyc_GCIK_3164_MONOMER, SRU_0332, SRU_1233, SRU_1384, SRU_1858, SRU_1237, MetaCyc_GCIK_3159_MONOMER, SRU_1236, SRU_1552, MetaCyc_GCIK_3160_MONOMER, MetaCyc_GCIK_3161_MONOMER

Subsystem: Thiamine metabolism